Arginine and proline metabolism in Companilactobacillus ginsenosidimutans
Subsystem of Lactobacillus ginsenosidimutans strain EMML 3041 (Tjmoutinho/Lactobacillus), a genome-scale metabolic model of Companilactobacillus ginsenosidimutans. It holds 19 reactions and 16 genes.
The model file names no subsystems; reactions are grouped by the subsystem or pathway that their identifiers have in BiGG, VMH, KEGG or MetaCyc, so a group may be only a fragment of its pathway.

- H2O + H+ + Creatinine <-> NH3 + N-Methylhydantoin in the cytosol. Creatinine iminohydrolase (EC 3.5.4.1, 3.5.4.21), encoded by 1007676_._4_._peg_._2062.
- NH3 + 2,5-Dioxopentanoate -> H2O + H+ + 1-Pyrroline-4-hydroxy-2-carboxylate in the cytosol. 1-Pyrroline-4-hydroxy-2-carboxylate aminohydrolase (decyclizing) (EC 3.5.4.22), encoded by 1007676_._4_._peg_._2060.
- H2O + NADP + gamma-glutamyl-gamma-butyraldehyde -> NADPH + 2 H+ + gamma-Glutamyl-GABA in the cytosol. gamma-glutamyl-gamma aminobutyric acid dehydrogenase (EC 1.2.1.-), encoded by 1007676_._4_._peg_._853.
- 2-Oxoglutarate + N-Acetylornithine <-> L-Glutamate + 2-Acetamido-5-oxopentanoate in the cytosol. N2-Acetyl-L-ornithine:2-oxoglutarate aminotransferase (EC 2.6.1.11), encoded by 1007676_._4_._peg_._2087.
- ATP + L-Glutamate <-> ADP + L-Glutamyl 5-phosphate in the cytosol. ATP:L-glutamate 5-phosphotransferase (EC 2.7.2.11), encoded by 1007676_._4_._peg_._1375.
- NADPH + H+ + L-Glutamyl 5-phosphate -> NADP + Phosphate + L-Glutamate5-semialdehyde in the cytosol. L-glutamate-5-semialdehyde:NADP+ 5-oxidoreductase (phosphorylating) (EC 1.2.1.41), encoded by 1007676_._4_._peg_._1376.
- L-Glutamate5-semialdehyde -> H2O + H+ + 1-Pyrroline-5-carboxylate in the cytosol. L-glutamate 5-semialdehyde dehydratase (spontaneous), no gene assigned.
- NADP + L-Proline <-> NADPH + 2 H+ + 1-Pyrroline-5-carboxylate in the cytosol. L-Proline:NADP+ 5-oxidoreductase (EC 1.5.1.2), encoded by 1007676_._4_._peg_._1913.
- NAD + L-Proline <-> NADH + 2 H+ + 1-Pyrroline-5-carboxylate in the cytosol. L-Proline:NAD+ 5-oxidoreductase (EC 1.5.1.2), encoded by 1007676_._4_._peg_._1913.
- Acetyl-CoA + L-Glutamate -> CoA + H+ + N-Acetyl-L-glutamate in the cytosol. Acetyl-CoA:L-glutamate N-acetyltransferase (EC 2.3.1.1), encoded by 1007676_._4_._peg_._2089.
- L-Glutamate + N-Acetylornithine <-> Ornithine + N-Acetyl-L-glutamate in the cytosol. N2-Acetyl-L-ornithine:L-glutamate N-acetyltransferase (EC 2.3.1.35), encoded by 1007676_._4_._peg_._2089.
- Ornithine + H+ -> CO2 + Putrescine in the cytosol. L-ornithine carboxy-lyase (putrescine-forming) (EC 4.1.1.17), encoded by 1007676_._4_._peg_._2563 or 1007676_._4_._peg_._862.
- Ornithine + Carbamoylphosphate -> Phosphate + H+ + Citrulline in the cytosol. Carbamoyl-phosphate:L-ornithine carbamoyltransferase (EC 2.1.3.3), encoded by 1007676_._4_._peg_._798.
- ATP + N-Acetyl-L-glutamate <-> ADP + n-acetylglutamyl-phosphate in the cytosol. ATP:N-acetyl-L-glutamate 5-phosphotransferase (EC 2.7.2.8), encoded by 1007676_._4_._peg_._2088 or 1007676_._4_._peg_._2088.
- NADPH + H+ + n-acetylglutamyl-phosphate -> NADP + Phosphate + 2-Acetamido-5-oxopentanoate in the cytosol. N-acetyl-L-glutamate-5-semialdehyde:NADP+ 5-oxidoreductase (phosphrylating) (EC 1.2.1.38), encoded by 1007676_._4_._peg_._2090.
- Carbamoylphosphate + N-Acetylornithine -> Phosphate + H+ + N-Acetyl-L-citrulline in the cytosol. carbamoyl-phosphate:N2-acetyl-L-ornithine carbamoyltransferase (EC 2.1.3.9), encoded by 1007676_._4_._peg_._1650.
- H2O + NAD + 4-Aminobutanal -> NADH + 2 H+ + GABA in the cytosol. 4-aminobutanal:NAD+ 1-oxidoreductase (EC 1.2.1.-, 1.2.1.19, 1.2.1.3), encoded by 1007676_._4_._peg_._853.
- H2O + NAD + gamma-glutamyl-gamma-butyraldehyde -> NADH + 2 H+ + gamma-Glutamyl-GABA in the cytosol. rxn05126 (EC 1.2.1.-), encoded by 1007676_._4_._peg_._853.
- H2O + 3 H+ + Allophanate -> 2 CO2 + 2 NH3 in the cytosol. Urea-1-carboxylate amidohydrolase (EC 3.5.1.54), encoded by 1007676_._4_._peg_._1630 and 1007676_._4_._peg_._1631.

Genes: 1007676_._4_._peg_._1375, 1007676_._4_._peg_._2089, 1007676_._4_._peg_._2062, 1007676_._4_._peg_._2563, 1007676_._4_._peg_._862, 1007676_._4_._peg_._2060, 1007676_._4_._peg_._853, 1007676_._4_._peg_._2087, 1007676_._4_._peg_._2088, 1007676_._4_._peg_._1913, 1007676_._4_._peg_._1650, 1007676_._4_._peg_._1376, 1007676_._4_._peg_._2090, 1007676_._4_._peg_._1630, 1007676_._4_._peg_._1631, 1007676_._4_._peg_._798